Lactobacillus plantarum strain 299v (Tjmoutinho/Lactobacillus): Methane metabolism
Organism: Lactiplantibacillus plantarum
3 reactions and 5 genes.
The model file names no subsystems; reactions are grouped by the subsystem or pathway that their identifiers have in BiGG, VMH, KEGG or MetaCyc, so a group may be only a fragment of its pathway.

reaction | equation | compartment | EC | gene rule | PMID
ATP:D-fructose-6-phosphate 1-phosphotransferase | ATP + D-fructose-6-phosphate <-> ADP + H+ + D-fructose-1,6-bisphosphate | cytosol | 2.7.1.11 | 1590_._349_._peg_._2514 or (1590_._349_._peg_._1704 or 1590_._349_._peg_._2892) | -
D-Fructose-1,6-bisphosphate 1-phosphohydrolase | H2O + D-fructose-1,6-bisphosphate -> Phosphate + D-fructose-6-phosphate | cytosol | 3.1.3.11 | 1590_._349_._peg_._2810 | -
D-fructose-1,6-bisphosphate D-glyceraldehyde-3-phosphate-lyase (glycerone-phosphate-forming) | D-fructose-1,6-bisphosphate <-> Glycerone-phosphate + Glyceraldehyde3-phosphate | cytosol | 4.1.2.13 | 1590_._349_._peg_._820 | -

Genes: 1590_._349_._peg_._2514, 1590_._349_._peg_._1704, 1590_._349_._peg_._2892, 1590_._349_._peg_._2810, 1590_._349_._peg_._820